chlorosalicylate degradation in an organism or community that the file does not name
Subsystem of B_producta (DriesClose/Validation-PaRMMoSaHN), a genome-scale metabolic model of an organism or community that the file does not name. It holds 3 reactions and 1 gene.

reaction | equation | compartment | EC | gene rule | PMID
3-oxoadipate:NAD+ oxidoreductase | H+ + NADH + Maleylacetate → NAD + 3-Oxoadipate | cytosol | 1.3.1.32 | OCPOBL_13455 | -
3-oxoadipate:NADP+ oxidoreductase | H+ + NADPH + Maleylacetate → NADP + 3-Oxoadipate | cytosol | 1.3.1.32 | OCPOBL_13455 | -
maleylacetate reductase | H+ + NADH + 5-Methylmaleylacetate → NAD + 2-Methyl-3-oxoadipate | cytosol | 1.3.1.32 | OCPOBL_13455 | -